# De Novo Triacylglycerol Biosynthesis TG(16:1(9Z)/22:4(7Z,10Z,13Z,16Z)/22:6(4Z,7Z,10Z,13Z,16Z,19Z)) (SMP0021531, PW022406)

Organism: Homo sapiens
Category: Metabolic

## Summary
A triglyceride (TG, triacylglycerol, TAG, or triacylglyceride) is an ester derived from glycerol and three fatty acids. Triglycerides are the main constituents of body fat in humans and other animals, as well as vegetable fat. They are also present in the blood to enable the bidirectional transference of adipose fat and blood glucose from the liver, and are a major component of human skin oils. (Wikipedia) De novo biosynthesis of triglycerides is also known as the phosphatidic acid pathway, and it is mainly associated with the liver and adipose tissue. All membrane-localized enzymes are coloured dark green in the image. First, dihydroxyacetone phosphate (or glycerone phosphate) from glycolysis is used by the cytosolic enzyme glycerol-3-phosphate dehydrogenase [NAD(+)] to synthesize sn-glycerol 3-phosphate. Second, the mitochondrial outer membrane enzyme glycerol-3-phosphate acyltransferase esterifies an acyl-group to the sn-1 position of sn-glycerol 3-phosphate to form 1-acyl-sn-glycerol 3-phosphate (lysophosphatidic acid or LPA). The next three steps are localized to the endoplasmic reticulum membrane. The enzyme 1-acyl-sn-glycerol-3-phosphate acyltransferase converts LPA into phosphatidic acid (1,2-diacyl-sn-glycerol 3-phosphate) by esterifying an acyl-group to the sn-2 position of the glycerol backbone. Next, magnesium-dependent phosphatidate phosphatase catalyzes the conversion of phosphatidic acid into diacylglycerol. Last, the enzyme diacylglycerol O-acyltransferase synthesizes triacylglycerol from diacylglycerol and a fatty acyl-CoA.

## Reactions and transport
1. NADH + Dihydroxyacetone phosphate + Hydrogen Ion => NAD + Glycerol 3-phosphate; enzyme: Glycerol-3-phosphate dehydrogenase [NAD(+)], cytoplasmic (GPD1)
2. Palmitoleyl-CoA + Glycerol 3-phosphate => Coenzyme A + LPA(16:1(9Z)/0:0); enzyme: Glycerol-3-phosphate acyltransferase 1, mitochondrial (GPAM)
3. LPA(16:1(9Z)/0:0) + Adrenoyl-CoA => Coenzyme A + PA(16:1(9Z)/22:4(7Z,10Z,13Z,16Z)); enzyme: 1-acyl-sn-glycerol-3-phosphate acyltransferase alpha (AGPAT1)
4. PA(16:1(9Z)/22:4(7Z,10Z,13Z,16Z)) + Water => DG(16:1(9Z)/22:4(7Z,10Z,13Z,16Z)/0:0) + Phosphate; enzyme: Phosphatidate phosphatase LPIN1 (LPIN1)
5. Docosahexaenoyl-CoA + DG(16:1(9Z)/22:4(7Z,10Z,13Z,16Z)/0:0) => Coenzyme A + TG(16:1(9Z)/22:4(7Z,10Z,13Z,16Z)/22:6(4Z,7Z,10Z,13Z,16Z,19Z)); enzyme: Diacylglycerol O-acyltransferase 1 (DGAT1)

## Linked pathways
Glycolysis via Dihydroxyacetone phosphate

## Proteins
Glycerol-3-phosphate acyltransferase 1, mitochondrial (GPAM, Q9HCL2); Glycerol-3-phosphate dehydrogenase [NAD(+)], cytoplasmic (GPD1, P21695); 1-acyl-sn-glycerol-3-phosphate acyltransferase alpha (AGPAT1, Q99943); Diacylglycerol O-acyltransferase 1 (DGAT1, O75907); Phosphatidate phosphatase LPIN1 (LPIN1, Q14693)

## Metabolites
Adrenoyl-CoA; Coenzyme A; DG(16:1(9Z)/22:4(7Z,10Z,13Z,16Z)/0:0); Dihydroxyacetone phosphate; Docosahexaenoyl-CoA; Glycerol 3-phosphate; Hydrogen Ion; LPA(16:1(9Z)/0:0); NAD; NADH; PA(16:1(9Z)/22:4(7Z,10Z,13Z,16Z)); Palmitoleyl-CoA; Phosphate; TG(16:1(9Z)/22:4(7Z,10Z,13Z,16Z)/22:6(4Z,7Z,10Z,13Z,16Z,19Z)); Water

## References
PMID 18238778, PMID 21873652, PMID 16214399, PMID 8944226, PMID 24549054, PMID 7772607, PMID 14702039, PMID 17974005